Tyrosine metabolism in [Clostridium] sp. 2789STDY5834924 (metagenomic species pangenome msp_0906)
Subsystem of Gut microbiome atlas model msp_0906, a genome-scale metabolic model of [Clostridium] sp. 2789STDY5834924 (metagenomic species pangenome msp_0906). It holds 6 reactions.
The model file names no subsystems; reactions are grouped by the subsystem or pathway that their identifiers have in BiGG, VMH, KEGG or MetaCyc, so a group may be only a fragment of its pathway.

1. 3-Fumarylpyruvate acylhydrolase, EC 3.7.1.5
   H2O + 3-Fumarylpyruvate -> Pyruvate + H+ + Fumarate  (cytosol)

2. 4-Hydroxyphenylacetate:CoA ligase (AMP-forming), EC 6.2.1.30, 6.2.1.-
   ATP + CoA + H+ + 4-Hydroxyphenylacetate -> PPi + AMP + 4-Hydroxyphenylacetyl-CoA  (cytosol)

3. 5-Carboxymethyl-2-hydroxymuconate, EC 5.3.3.10
   5-Carboxymethyl-2-hydroxymuconate -> 5-Carboxy-2-oxohept-3-enedioate  (cytosol)

4. 5-Oxopent-3-ene-1,2,5-tricarboxylate carboxy-lyase, EC 4.1.1.68
   H+ + 5-Carboxy-2-oxohept-3-enedioate -> CO2 + 2-Hydroxyhepta-2,4-dienedioate  (cytosol)

5. rxn02885, EC 5.3.3.-
   2-Hydroxyhepta-2,4-dienedioate -> 2-Oxohept-3-enedioate  (cytosol)

6. 3,4-Dihydroxyphenylethyleneglycol:NAD+ oxidoreductase, EC 1.1.1.1
   NADH + H+ + 3,4-Dihydroxymandelaldehyde -> NAD + 3,4-Dihydroxyphenylethyleneglycol  (cytosol)